ModifiedShewyMR1_Mar2009 (benbowen/shewymodelfitness): Glutamate Metabolism
Organism: Shewanella oneidensis MR-1
7 reactions and 11 genes.

1. glutamine synthetase, EC 6.3.1.2
   ATP + L-Glutamate + Ammonium => ADP + L-Glutamine + H+ + Phosphate  (cytosol)
   Genes: SO4410

2. Glutaminyl-tRNA synthetase, EC 6.1.1.18
   ATP + L-Glutamine + tRNA(Gln) => AMP + L-Glutaminyl-tRNA(Gln) + Diphosphate  (cytosol)
   Genes: SO1786

3. glutaminase, EC 3.5.1.2
   L-Glutamine + H2O => L-Glutamate + Ammonium  (cytosol)
   Genes: (SO3365) or (SO0613 and SO2221)

4. glutamate dehydrogenase (NAD), EC 1.4.1.2
   L-Glutamate + H2O + NAD+ <=> 2-Oxoglutarate + H+ + NADH + Ammonium  (cytosol)
   Genes: SO2593

5. glutamate synthase (NADPH), EC 1.4.1.13
   2-Oxoglutarate + L-Glutamine + H+ + NADPH => 2 L-Glutamate + NADP+  (cytosol)
   Genes: (SO0750 and SO1325) or (SO1324 and SO1325)

6. Glutamyl-tRNA synthetase, EC 6.1.1.17
   ATP + L-Glutamate + tRNA (Glu) => AMP + L-Glutamyl-tRNA(Glu) + Diphosphate  (cytosol)
   Genes: SO3130

7. glutamyl-tRNA reductase, EC 1.2.1.70
   L-Glutamyl-tRNA(Glu) + H+ + NADPH => L-Glutamate 1-semialdehyde + NADP+ + tRNA (Glu)  (cytosol)
   Genes: SO3834

Genes: SO4410, SO1786, SO2593, SO3365, SO0613, SO2221, SO0750, SO1325, SO1324, SO3834, SO3130